# Proteasome - Arthrobacter sp. TES
KEGG pathway artt03050
Organism: Arthrobacter sp. TES (Prokaryotes > Bacteria > Actinomycetota > Arthrobacter)
Projected from a reference pathway through KEGG orthologs, so not all of it need apply to this organism.
Only part of this genome's gene assignments is listed here.
Class: Genetic Information Processing > Folding, sorting and degradation

[Genes]
- prcA (IG195_17275): proteasome alpha subunit [K03432; EC 3.4.25.1]
- prcB (IG195_17280): proteasome beta subunit [K03433; EC 3.4.25.1]
- arc (IG195_17295): proteasome-associated ATPase [K13527]
